Porphyrin and chlorophyll metabolism in Streptococcus suis (strain SC84)
Subsystem of Path2Models BMID000000140899, a genome-scale metabolic model of Streptococcus suis (strain SC84). It holds 7 reactions and 5 genes.
The model assigns no subsystems; reactions are grouped by the KEGG pathway of their KEGG reaction, so a group may be only a fragment of its pathway. Arrows are two-way because the pipeline did not curate directions.

reaction | equation | compartment | EC | gene rule | PMID
Bilirubin beta-diglucuronide glucuronosohydrolase | bis(beta-glucosyluronate)bilirubin + 2 H2O + 3 AH2 ⇌ 2 D-glucopyranuronate + 3 an oxidized electron acceptor + D-Urobilinogen | intracellular | 1.-.-.-, 3.2.1.31 | SSUSC84_1044 | -
L-glutamate:tRNA(Glu) ligase (AMP-forming) | ATP + L-glutamate + tRNA(Glu) ⇌ diphosphate(3-) + AMP + L-glutamyl-tRNA(Glu) | intracellular | 6.1.1.17, 6.1.1.24 | SSUSC84_1837 or MetaCyc_GJFC_1913_MONOMER | -
protoheme ferro-lyase (protoporphyrin-forming) | 2 H(+) + heme b ⇌ Fe(2+) + Protoporphyrin | intracellular | 4.99.1.1 | - | -
protoporphyrinogen-IX:oxygen oxidoreductase | 3 hydrogen peroxide + Protoporphyrin ⇌ protoporphyrinogen(2-) + 3 dioxygen | intracellular | 1.3.3.4 | - | -
Coproporphyrinogen:oxygen oxidoreductase(decarboxylating) | 2 H(+) + dioxygen + coproporphyrinogen III(4-) ⇌ 2 CO(2) + 2 H2O + protoporphyrinogen(2-) | intracellular | 1.3.3.3 | SSUSC84_1293 or MetaCyc_GJFC_1363_MONOMER | -
coproporphyrinogen-III:S-adenosyl-L-methionine oxidoreductase(decarboxylating) | 2 CO(2) + 2 5'-deoxyadenosine + protoporphyrinogen(2-) + 2 L-methionine zwitterion ⇌ 2 S-adenosyl-L-methionine + coproporphyrinogen III(4-) | intracellular | 1.3.99.22 | SSUSC84_1293 or MetaCyc_GJFC_1363_MONOMER | -
Uroporphyrinogen-III carboxy-lyase | 4 H(+) + uroporphyrinogen III(8-) ⇌ 4 CO(2) + coproporphyrinogen III(4-) | intracellular | 4.1.1.37 | - | -

Genes: SSUSC84_1293, MetaCyc_GJFC_1363_MONOMER, SSUSC84_1044, SSUSC84_1837, MetaCyc_GJFC_1913_MONOMER